Methylocystis_spSB2 (SergioBordel/ModelsMethanotrophs): Transport
Organism: an organism or community that the file does not name
66 reactions and 82 genes.
The model file names no subsystems; reactions are grouped by the subsystem or pathway that their identifiers have in BiGG, VMH, KEGG or MetaCyc, so a group may be only a fragment of its pathway.

1. Transport of dicarboxylates extracellular (rxn05561_c0), EC 2.A.56.-.-
   H+ [extracellular_0] + Fumarate [extracellular_0] <=> H+ [cytosol_0] + Fumarate [cytosol_0]
   Genes: 6666666.375241.peg.1350

2. nitrite transport in via proton symport reversible (rxn05625_c0)
   H+ [extracellular_0] + Nitrite [extracellular_0] <=> H+ [cytosol_0] + Nitrite [cytosol_0]
   Genes: 6666666.375241.peg.1405 or 6666666.375241.peg.3055 or 6666666.375241.peg.1405 or 6666666.375241.peg.3055

3. Nitrate reductase (Menaquinol-8) (rxn10121_c0)
   2 H+ [cytosol_0] + Nitrate [cytosol_0] + Menaquinol 8 [cytosol_0] <=> H2O [cytosol_0] + 2 H+ [extracellular_0] + Nitrite [cytosol_0] + Menaquinone 8 [cytosol_0]

4. hydrogenase (ubiquinone-8: 2 protons) (rxn10118_c0), EC 1.18.99.1
   2 H+ [cytosol_0] + H2 [cytosol_0] + Ubiquinone-8 [cytosol_0] => 2 H+ [extracellular_0] + Ubiquinol-8 [cytosol_0]
   Genes: 6666666.375241.peg.3287 or 6666666.375241.peg.2493 or 6666666.375241.peg.2493

5. Transport of succinate extracellular (rxn05654_c0), EC 2.A.56.-.-
   Succinate [extracellular_0] + H+ [extracellular_0] <=> Succinate [cytosol_0] + H+ [cytosol_0]
   Genes: 6666666.375241.peg.1350

6. Lead (Pb+2) ABC transporter (rxn10344_c0)
   H2O [cytosol_0] + ATP [cytosol_0] + Pb [cytosol_0] => ADP [cytosol_0] + Phosphate [cytosol_0] + H+ [cytosol_0] + Pb [extracellular_0]
   Genes: 6666666.375241.peg.1699 or 6666666.375241.peg.3472 or 6666666.375241.peg.1854 or 6666666.375241.peg.1434 or 6666666.375241.peg.3220 or 6666666.375241.peg.1699 or 6666666.375241.peg.3472 or 6666666.375241.peg.1854 or 6666666.375241.peg.1434 or 6666666.375241.peg.3220 or 6666666.375241.peg.1699 or 6666666.375241.peg.3472 or 6666666.375241.peg.1854 or 6666666.375241.peg.1434 or 6666666.375241.peg.3220 or 6666666.375241.peg.1699 or 6666666.375241.peg.3472 or 6666666.375241.peg.1854 or 6666666.375241.peg.1434 or 6666666.375241.peg.3220 or 6666666.375241.peg.1699 or 6666666.375241.peg.3472 or 6666666.375241.peg.1854 or 6666666.375241.peg.1434 or 6666666.375241.peg.3220 or 6666666.375241.peg.1699 or 6666666.375241.peg.3472 or 6666666.375241.peg.1854 or 6666666.375241.peg.1434 or 6666666.375241.peg.3220 or 6666666.375241.peg.1699 or 6666666.375241.peg.3472 or 6666666.375241.peg.1854 or 6666666.375241.peg.1434 or 6666666.375241.peg.3220

7. phosphate ABC transporter permease protein (rxn11268_c0)
   PPi [cytosol_0] + H+ [cytosol_0] => PPi [extracellular_0] + H+ [extracellular_0]
   Genes: 6666666.375241.peg.2815

8. Cadmium translocating P type ATPase (rxn05516_c0), EC 3.6.3.3, 3.6.3.46, 3.A.3.-.-
   H2O [cytosol_0] + ATP [cytosol_0] + Cd2+ [cytosol_0] => ADP [cytosol_0] + Phosphate [cytosol_0] + H+ [cytosol_0] + Cd2+ [extracellular_0]
   Genes: 6666666.375241.peg.1699 or 6666666.375241.peg.3472 or 6666666.375241.peg.1854 or 6666666.375241.peg.1434 or 6666666.375241.peg.3220 or 6666666.375241.peg.1699 or 6666666.375241.peg.3472 or 6666666.375241.peg.1854 or 6666666.375241.peg.1434 or 6666666.375241.peg.3220 or 6666666.375241.peg.1699 or 6666666.375241.peg.3472 or 6666666.375241.peg.1854 or 6666666.375241.peg.1434 or 6666666.375241.peg.3220 or 6666666.375241.peg.1699 or 6666666.375241.peg.3472 or 6666666.375241.peg.1854 or 6666666.375241.peg.1434 or 6666666.375241.peg.3220 or 6666666.375241.peg.1699 or 6666666.375241.peg.3472 or 6666666.375241.peg.1854 or 6666666.375241.peg.1434 or 6666666.375241.peg.3220 or 6666666.375241.peg.1699 or 6666666.375241.peg.3472 or 6666666.375241.peg.1854 or 6666666.375241.peg.1434 or 6666666.375241.peg.3220 or 6666666.375241.peg.1699 or 6666666.375241.peg.3472 or 6666666.375241.peg.1854 or 6666666.375241.peg.1434 or 6666666.375241.peg.3220

9. H2Ot5 (rxn05319_c0)
   H2O [cytosol_0] => H2O [extracellular_0]

10. calcium transport in/out via proton antiporter (rxn05514_c0), EC 2.A.19.-.-
   Ca2+ [cytosol_0] + H+ [extracellular_0] <=> Ca2+ [extracellular_0] + H+ [cytosol_0]

11. NAD(P) transhydrogenase (rxn10125_c0), EC 1.6.1.1
   NADH [cytosol_0] + NADP [cytosol_0] + 2 H+ [extracellular_0] => NAD [cytosol_0] + NADPH [cytosol_0] + 2 H+ [cytosol_0]
   Genes: 6666666.375241.peg.1904 or 6666666.375241.peg.1906 or 6666666.375241.peg.1905 or 6666666.375241.peg.1906 or 6666666.375241.peg.1905

12. nonpolar amino acid transporting ATPase (rxn05161_c0), EC 3.6.3.22
   H2O [cytosol_0] + ATP [cytosol_0] + L-Leucine [extracellular_0] => ADP [cytosol_0] + Phosphate [cytosol_0] + H+ [cytosol_0] + L-Leucine [cytosol_0]
   Genes: 6666666.375241.peg.1369

13. Ammonia transport via diffusion (rxn05466_c0)
   NH3 [extracellular_0] <=> NH3 [cytosol_0]
   Genes: 6666666.375241.peg.2452 or 6666666.375241.peg.320 or 6666666.375241.peg.2452 or 6666666.375241.peg.320

14. hexanesulfonate transport via ABC system (rxn05585_c0)
   H2O [cytosol_0] + ATP [cytosol_0] + hexanesulfonate [extracellular_0] => ADP [cytosol_0] + Phosphate [cytosol_0] + H+ [cytosol_0] + hexanesulfonate [cytosol_0]
   Genes: 6666666.375241.peg.3132 or 6666666.375241.peg.3131

15. phosphate transporting ATPase (rxn05145_c0), EC 3.6.3.27, 3.A.1.7.-, 7.3.2.1
   H2O [cytosol_0] + ATP [cytosol_0] + Phosphate [extracellular_0] <=> ADP [cytosol_0] + 2 Phosphate [cytosol_0] + H+ [cytosol_0]
   Genes: 6666666.375241.peg.1477 or 6666666.375241.peg.2042 or 6666666.375241.peg.1475 or 6666666.375241.peg.1474 or 6666666.375241.peg.1477 or 6666666.375241.peg.2042 or 6666666.375241.peg.1476

16. zinc transport via ABC system (rxn05150_c0), EC 3.A.1.15.-, 7.2.2.s
   H2O [cytosol_0] + ATP [cytosol_0] + Zn2+ [extracellular_0] => ADP [cytosol_0] + Phosphate [cytosol_0] + Zn2+ [cytosol_0] + H+ [cytosol_0]
   Genes: 6666666.375241.peg.439 or 6666666.375241.peg.3905

17. ethanesulfonate transport via ABC system (rxn05552_c0)
   H2O [cytosol_0] + ATP [cytosol_0] + ethanesulfonate [extracellular_0] => ADP [cytosol_0] + Phosphate [cytosol_0] + H+ [cytosol_0] + ethanesulfonate [cytosol_0]
   Genes: 6666666.375241.peg.3132 or 6666666.375241.peg.3131

18. ATP phosphohydrolase taurine importing (rxn05172_c0), EC 3.6.3.36, 3.A.1.17.-
   H2O [cytosol_0] + ATP [cytosol_0] + Taurine [extracellular_0] => ADP [cytosol_0] + Phosphate [cytosol_0] + H+ [cytosol_0] + Taurine [cytosol_0]
   Genes: 6666666.375241.peg.3132 or 6666666.375241.peg.3131

19. spermidine transport via ABC system (rxn05175_c0), EC 3.6.3.31
   H2O [cytosol_0] + ATP [cytosol_0] + Spermidine [extracellular_0] => ADP [cytosol_0] + Phosphate [cytosol_0] + H+ [cytosol_0] + Spermidine [cytosol_0]
   Genes: 6666666.375241.peg.363 or 6666666.375241.peg.362

20. putrescine transport via ABC system (rxn05163_c0), EC 3.6.3.31
   H2O [cytosol_0] + ATP [cytosol_0] + Putrescine [extracellular_0] => ADP [cytosol_0] + Phosphate [cytosol_0] + H+ [cytosol_0] + Putrescine [cytosol_0]
   Genes: 6666666.375241.peg.363 or 6666666.375241.peg.362

21. NADH dehydrogenase (ubiquinone-8 & 3.5 protons) (rxn10122_c0), EC 1.6.5.3
   NADH [cytosol_0] + 5 H+ [cytosol_0] + Ubiquinone-8 [cytosol_0] <=> NAD [cytosol_0] + 4 H+ [extracellular_0] + Ubiquinol-8 [cytosol_0]
   Genes: 6666666.375241.peg.2913 or 6666666.375241.peg.2918 or 6666666.375241.peg.2913 or 6666666.375241.peg.2915 or 6666666.375241.peg.2917 or 6666666.375241.peg.2921 or 6666666.375241.peg.2914 or 6666666.375241.peg.2909 or 6666666.375241.peg.2910 or 6666666.375241.peg.2920 or 6666666.375241.peg.2911 or 6666666.375241.peg.2919 or 6666666.375241.peg.2922 or 6666666.375241.peg.2912 or 6666666.375241.peg.2916

22. ATP phosphohydrolase polar amino acid importing (rxn05152_c0), EC 3.6.3.21
   H2O [cytosol_0] + ATP [cytosol_0] + L-Aspartate [extracellular_0] => ADP [cytosol_0] + Phosphate [cytosol_0] + L-Aspartate [cytosol_0] + H+ [cytosol_0]

23. K plus importing ATPase (rxn10168_c0), EC 3.6.3.10, 3.6.3.12, 7.2.2.d
   H2O [cytosol_0] + ATP [cytosol_0] + K+ [extracellular_0] => ADP [cytosol_0] + Phosphate [cytosol_0] + H+ [cytosol_0] + K+ [cytosol_0]
   Genes: 6666666.375241.peg.1417 or 6666666.375241.peg.1416 or 6666666.375241.peg.1415

24. Arsenate transporter (rxn05506_c0)
   Arsenate [cytosol_0] => Arsenate [extracellular_0]
   Genes: 6666666.375241.peg.51

25. ATP phosphohydrolase polar amino acid importing (rxn05146_c0), EC 3.6.3.21
   H2O [cytosol_0] + ATP [cytosol_0] + L-Glutamate [extracellular_0] => ADP [cytosol_0] + Phosphate [cytosol_0] + L-Glutamate [cytosol_0] + H+ [cytosol_0]
   Genes: 6666666.375241.peg.2811

26. Isethionate transport via ABC system (rxn05594_c0)
   H2O [cytosol_0] + ATP [cytosol_0] + Isethionate [extracellular_0] => ADP [cytosol_0] + Phosphate [cytosol_0] + H+ [cytosol_0] + Isethionate [cytosol_0]
   Genes: 6666666.375241.peg.3132 or 6666666.375241.peg.3131

27. butanesulfonate transport via ABC system (rxn05512_c0)
   H2O [cytosol_0] + ATP [cytosol_0] + butanesulfonate [extracellular_0] => ADP [cytosol_0] + Phosphate [cytosol_0] + H+ [cytosol_0] + butanesulfonate [cytosol_0]

28. Inorganic phosphate transporter (rxn05312_c0), EC 2.A.20.-.-
   Phosphate [cytosol_0] + H+ [cytosol_0] => Phosphate [extracellular_0] + H+ [extracellular_0]
   Genes: 6666666.375241.peg.2815

29. sulfate transporting ATPase (rxn05153_c0), EC 3.6.3.25
   H2O [cytosol_0] + ATP [cytosol_0] + Sulfate [extracellular_0] => ADP [cytosol_0] + Phosphate [cytosol_0] + Sulfate [cytosol_0] + H+ [cytosol_0]
   Genes: 6666666.375241.peg.2236 or 6666666.375241.peg.2235 or 6666666.375241.peg.847 or 6666666.375241.peg.274 or 6666666.375241.peg.1949 or 6666666.375241.peg.2237 or 6666666.375241.peg.2240 or 6666666.375241.peg.2238

30. ATP phosphohydrolase ferric ion transporting (rxn05195_c0), EC 3.6.3.30, 7.2.2.e
   H2O [cytosol_0] + ATP [cytosol_0] + fe3 [extracellular_0] => ADP [cytosol_0] + Phosphate [cytosol_0] + H+ [cytosol_0] + fe3 [cytosol_0]

31. Proton sodium antiport (rxn05209_c0)
   H+ [cytosol_0] + Na+ [extracellular_0] <=> H+ [extracellular_0] + Na+ [cytosol_0]
   Genes: 6666666.375241.peg.3077 or 6666666.375241.peg.3807 or 6666666.375241.peg.3077 or 6666666.375241.peg.3807 or 6666666.375241.peg.3077 or 6666666.375241.peg.3807

32. manganese transport in via proton symport (rxn05618_c0), EC 2.A.55.-.-
   Mn2+ [extracellular_0] + H+ [extracellular_0] => Mn2+ [cytosol_0] + H+ [cytosol_0]

33. cobalt transport in/out via permease (no H+) (rxn10474_c0)
   Co2+ [cytosol_0] <=> Co2+ [extracellular_0]
   Genes: 6666666.375241.peg.1971 or 6666666.375241.peg.1464 or 6666666.375241.peg.3936 or 6666666.375241.peg.1971 or 6666666.375241.peg.1464 or 6666666.375241.peg.3936

34. Mercury (Hg+2) ABC transporter (rxn10343_c0)
   H2O [cytosol_0] + ATP [cytosol_0] + Hg2+ [cytosol_0] => ADP [cytosol_0] + Phosphate [cytosol_0] + H+ [cytosol_0] + Hg2+ [extracellular_0]
   Genes: 6666666.375241.peg.1699 or 6666666.375241.peg.3472 or 6666666.375241.peg.1854 or 6666666.375241.peg.1434 or 6666666.375241.peg.3220 or 6666666.375241.peg.1699 or 6666666.375241.peg.3472 or 6666666.375241.peg.1854 or 6666666.375241.peg.1434 or 6666666.375241.peg.3220 or 6666666.375241.peg.1699 or 6666666.375241.peg.3472 or 6666666.375241.peg.1854 or 6666666.375241.peg.1434 or 6666666.375241.peg.3220 or 6666666.375241.peg.1699 or 6666666.375241.peg.3472 or 6666666.375241.peg.1854 or 6666666.375241.peg.1434 or 6666666.375241.peg.3220 or 6666666.375241.peg.1699 or 6666666.375241.peg.3472 or 6666666.375241.peg.1854 or 6666666.375241.peg.1434 or 6666666.375241.peg.3220 or 6666666.375241.peg.1699 or 6666666.375241.peg.3472 or 6666666.375241.peg.1854 or 6666666.375241.peg.1434 or 6666666.375241.peg.3220 or 6666666.375241.peg.1699 or 6666666.375241.peg.3472 or 6666666.375241.peg.1854 or 6666666.375241.peg.1434 or 6666666.375241.peg.3220

35. cysteate transport via ABC system (rxn05599_c0)
   H2O [cytosol_0] + ATP [cytosol_0] + L-Cysteate [extracellular_0] => ADP [cytosol_0] + Phosphate [cytosol_0] + H+ [cytosol_0] + L-Cysteate [cytosol_0]
   Genes: 6666666.375241.peg.3132 or 6666666.375241.peg.3131

36. nitrate transport in via proton symport (rxn05627_c0)
   H+ [extracellular_0] + Nitrate [extracellular_0] => H+ [cytosol_0] + Nitrate [cytosol_0]
   Genes: 6666666.375241.peg.1405 or 6666666.375241.peg.3055 or 6666666.375241.peg.1405 or 6666666.375241.peg.3055

37. MOPS transport via ABC system (rxn05620_c0)
   H2O [cytosol_0] + ATP [cytosol_0] + MOPS [extracellular_0] => ADP [cytosol_0] + Phosphate [cytosol_0] + H+ [cytosol_0] + MOPS [cytosol_0]
   Genes: 6666666.375241.peg.3132 or 6666666.375241.peg.3131

38. cytochrome oxidase bd (menaquinol-8: 2 protons) (rxn10806_c0)
   0.5 O2 [cytosol_0] + 2 H+ [cytosol_0] + Menaquinol 8 [cytosol_0] => H2O [cytosol_0] + 2 H+ [extracellular_0] + Menaquinone 8 [cytosol_0]

39. sulfoacetate transport via ABC system (rxn05656_c0)
   H2O [cytosol_0] + ATP [cytosol_0] + Sulfoacetate [extracellular_0] => ADP [cytosol_0] + Phosphate [cytosol_0] + H+ [cytosol_0] + Sulfoacetate [cytosol_0]
   Genes: 6666666.375241.peg.3132 or 6666666.375241.peg.3131

40. thiosulfate transport via ABC system (rxn05176_c0), EC 3.6.3.25, 7.3.2.d
   H2O [cytosol_0] + ATP [cytosol_0] + H2S2O3 [extracellular_0] => ADP [cytosol_0] + Phosphate [cytosol_0] + H+ [cytosol_0] + H2S2O3 [cytosol_0]

41. nonpolar amino acid transporting ATPase (rxn05179_c0), EC 3.6.3.22
   H2O [cytosol_0] + ATP [cytosol_0] + L-Isoleucine [extracellular_0] => ADP [cytosol_0] + Phosphate [cytosol_0] + H+ [cytosol_0] + L-Isoleucine [cytosol_0]

42. O2 transport via diffusion (rxn05468_c0)
   O2 [extracellular_0] <=> O2 [cytosol_0]

43. methanesulfonate transport via ABC system (rxn05621_c0)
   H2O [cytosol_0] + ATP [cytosol_0] + methanesulfonate [extracellular_0] => ADP [cytosol_0] + Phosphate [cytosol_0] + H+ [cytosol_0] + methanesulfonate [cytosol_0]

44. nonpolar amino acid transporting ATPase (rxn05168_c0), EC 3.6.3.22
   H2O [cytosol_0] + ATP [cytosol_0] + L-Valine [extracellular_0] => ADP [cytosol_0] + Phosphate [cytosol_0] + H+ [cytosol_0] + L-Valine [cytosol_0]
   Genes: 6666666.375241.peg.1369

45. Potassium uptake (rxn05206_c0), EC 1.A.1.-.-
   K+ [extracellular_0] <=> K+ [cytosol_0]
   Genes: 6666666.375241.peg.827

46. Maltose permease MAL31 (rxn05605_c0), EC 2.A.56.-.-
   H+ [extracellular_0] + L-Malate [extracellular_0] => H+ [cytosol_0] + L-Malate [cytosol_0]
   Genes: 6666666.375241.peg.1350

47. CO2 transporter via diffusion (rxn05467_c0)
   CO2 [extracellular_0] <=> CO2 [cytosol_0]

48. folate transport via proton simport (rxn05255_c0)
   H+ [extracellular_0] + Folate [extracellular_0] => H+ [cytosol_0] + Folate [cytosol_0]

49. chlorideion transport out via diffusion (rxn10473_c0)
   Cl- [extracellular_0] => Cl- [cytosol_0]

50. Tetradecanoate transport via proton symport (rxn10163_c0)
   H+ [extracellular_0] + Myristic acid [extracellular_0] => H+ [cytosol_0] + Myristic acid [cytosol_0]

51. M-diaminopimelic acid ABC transport (rxn10145_c0), EC 7.4.2.-
   H2O [cytosol_0] + ATP [cytosol_0] + meso-2,6-Diaminopimelate [extracellular_0] => ADP [cytosol_0] + Phosphate [cytosol_0] + H+ [cytosol_0] + meso-2,6-Diaminopimelate [cytosol_0]

52. Fatty acid permease (rxn13160_c0)
   ddca [extracellular_0] => ddca [cytosol_0]

53. Trimetaphosphate transport in via proton symport (rxn05722_c0)
   H+ [extracellular_0] + Thiamine phosphate [extracellular_0] => H+ [cytosol_0] + Thiamine phosphate [cytosol_0]

54. Octadecanoate transport via proton symport (rxn10161_c0)
   H+ [extracellular_0] + ocdca [extracellular_0] => H+ [cytosol_0] + ocdca [cytosol_0]

55. Menaquinone transport (rxn12664_c0)
   Menaquinone 7 [extracellular_0] => Menaquinone 7 [cytosol_0]

56. MMO2
   Methane [cytosol_0] + O2 [extracellular_0] + Ubiquinol-8 [cytosol_0] => H2O [cytosol_0] + Methanol [cytosol_0] + Ubiquinone-8 [cytosol_0]
   Genes: 6666666.375241.peg.718 or 6666666.375241.peg.470 or 6666666.375241.peg.1770 or 6666666.375241.peg.3649 or 6666666.375241.peg.469 or 6666666.375241.peg.1772 or 6666666.375241.peg.718 or 6666666.375241.peg.470 or 6666666.375241.peg.1770 or 6666666.375241.peg.3649 or 6666666.375241.peg.469 or 6666666.375241.peg.1772 or 6666666.375241.peg.719 or 6666666.375241.peg.471 or 6666666.375241.peg.1771 or 6666666.375241.peg.718 or 6666666.375241.peg.470 or 6666666.375241.peg.1770 or 6666666.375241.peg.719 or 6666666.375241.peg.471 or 6666666.375241.peg.1771 or 6666666.375241.peg.3649 or 6666666.375241.peg.469 or 6666666.375241.peg.1772 or 6666666.375241.peg.3649 or 6666666.375241.peg.469 or 6666666.375241.peg.1772 or 6666666.375241.peg.3649 or 6666666.375241.peg.469 or 6666666.375241.peg.1772 or 6666666.375241.peg.3649 or 6666666.375241.peg.469 or 6666666.375241.peg.1772 or 6666666.375241.peg.719 or 6666666.375241.peg.471 or 6666666.375241.peg.1771

57. MeDH
   2 Cytochrome c3+ [cytosol_0] + Methanol [cytosol_0] => Formaldehyde [cytosol_0] + 2 H+ [extracellular_0] + 2 Cytochrome c2+ [cytosol_0]
   Genes: 6666666.375241.peg.2592

58. cytochrome-c oxidase (H+/e- = 2) (rxn10043_c0), EC 1.9.3.1
   0.5 O2 [cytosol_0] + 6 H+ [cytosol_0] + 2 Cytochrome c2+ [cytosol_0] => H2O [cytosol_0] + 4 H+ [extracellular_0] + 2 Cytochrome c3+ [cytosol_0]
   Genes: 6666666.375241.peg.3082 or 6666666.375241.peg.258 or 6666666.375241.peg.263 or 6666666.375241.peg.259 or 6666666.375241.peg.3082 or 6666666.375241.peg.258 or 6666666.375241.peg.263 or 6666666.375241.peg.3082 or 6666666.375241.peg.258 or 6666666.375241.peg.263 or 6666666.375241.peg.3082 or 6666666.375241.peg.258 or 6666666.375241.peg.259 or 6666666.375241.peg.3083 or 6666666.375241.peg.259 or 6666666.375241.peg.3083 or 6666666.375241.peg.263 or 6666666.375241.peg.259 or 6666666.375241.peg.3082 or 6666666.375241.peg.258

59. cytochrome oxidase bo3 (ubiquinol-8: 2.5 protons) (rxn10113_c0)
   2 H+ [cytosol_0] + 2 Cytochrome c3+ [cytosol_0] + Ubiquinol-8 [cytosol_0] <=> 4 H+ [extracellular_0] + 2 Cytochrome c2+ [cytosol_0] + Ubiquinone-8 [cytosol_0]
   Genes: 6666666.375241.peg.2492 or 6666666.375241.peg.1271 or 6666666.375241.peg.2493 or 6666666.375241.peg.974 or 6666666.375241.peg.2369 or 6666666.375241.peg.2492 or 6666666.375241.peg.974 or 6666666.375241.peg.2369 or 6666666.375241.peg.2493

60. MMO1
   Methane [cytosol_0] + O2 [cytosol_0] + 2 H+ [extracellular_0] + 2 Cytochrome c2+ [cytosol_0] => H2O [cytosol_0] + 2 Cytochrome c3+ [cytosol_0] + Methanol [cytosol_0]
   Genes: 6666666.375241.peg.718 or 6666666.375241.peg.470 or 6666666.375241.peg.1770 or 6666666.375241.peg.3649 or 6666666.375241.peg.469 or 6666666.375241.peg.1772 or 6666666.375241.peg.718 or 6666666.375241.peg.470 or 6666666.375241.peg.1770 or 6666666.375241.peg.3649 or 6666666.375241.peg.469 or 6666666.375241.peg.1772 or 6666666.375241.peg.719 or 6666666.375241.peg.471 or 6666666.375241.peg.1771 or 6666666.375241.peg.3649 or 6666666.375241.peg.469 or 6666666.375241.peg.1772 or 6666666.375241.peg.719 or 6666666.375241.peg.471 or 6666666.375241.peg.1771 or 6666666.375241.peg.719 or 6666666.375241.peg.471 or 6666666.375241.peg.1771 or 6666666.375241.peg.3649 or 6666666.375241.peg.469 or 6666666.375241.peg.1772 or 6666666.375241.peg.3649 or 6666666.375241.peg.469 or 6666666.375241.peg.1772 or 6666666.375241.peg.718 or 6666666.375241.peg.470 or 6666666.375241.peg.1770 or 6666666.375241.peg.3649 or 6666666.375241.peg.469 or 6666666.375241.peg.1772

61. rxn1.3.1.85_c0
   NADPH [cytosol_0] + CO2 [cytosol_0] + H+ [cytosol_0] + Crotonyl-CoA [cytosol_0] => Ethylmalonyl-CoA + NADP [cytosol_0]
   Genes: 6666666.375241.peg.2834

62. rxn5.4.99.63_c0
   Methylsuccinyl-CoA + FAD [cytosol_0] => FADH2 [cytosol_0] + Mesaconyl-CoA [cytosol_0]
   Genes: 6666666.375241.peg.2840

63. Copper transport via ABC system (rxn10481_c0)
   H2O [cytosol_0] + ATP [cytosol_0] + Cu2+ [extracellular_0] => ADP [cytosol_0] + Phosphate [cytosol_0] + Cu2+ [cytosol_0] + H+ [cytosol_0]
   Genes: 6666666.375241.peg.1699 or 6666666.375241.peg.3472 or 6666666.375241.peg.1854 or 6666666.375241.peg.1434 or 6666666.375241.peg.3220 or 6666666.375241.peg.1699 or 6666666.375241.peg.3472 or 6666666.375241.peg.1854 or 6666666.375241.peg.1434 or 6666666.375241.peg.3220 or 6666666.375241.peg.1699 or 6666666.375241.peg.3472 or 6666666.375241.peg.1854 or 6666666.375241.peg.1434 or 6666666.375241.peg.3220 or 6666666.375241.peg.1699 or 6666666.375241.peg.3472 or 6666666.375241.peg.1854 or 6666666.375241.peg.1434 or 6666666.375241.peg.3220 or 6666666.375241.peg.1699 or 6666666.375241.peg.3472 or 6666666.375241.peg.1854 or 6666666.375241.peg.1434 or 6666666.375241.peg.3220 or 6666666.375241.peg.1699 or 6666666.375241.peg.3472 or 6666666.375241.peg.1854 or 6666666.375241.peg.1434 or 6666666.375241.peg.3220 or 6666666.375241.peg.1699 or 6666666.375241.peg.3472 or 6666666.375241.peg.1854 or 6666666.375241.peg.1434 or 6666666.375241.peg.3220

64. Copper transporting ATPase (rxn05528_c0), EC 3.6.3.-, 3.6.3.4, 3.A.3.-.-
   H2O [cytosol_0] + ATP [cytosol_0] + Cu2+ [cytosol_0] => ADP [cytosol_0] + Phosphate [cytosol_0] + Cu2+ [extracellular_0] + H+ [cytosol_0]
   Genes: 6666666.375241.peg.1699 or 6666666.375241.peg.3472 or 6666666.375241.peg.1854 or 6666666.375241.peg.1434 or 6666666.375241.peg.3220 or 6666666.375241.peg.1699 or 6666666.375241.peg.3472 or 6666666.375241.peg.1854 or 6666666.375241.peg.1434 or 6666666.375241.peg.3220 or 6666666.375241.peg.1699 or 6666666.375241.peg.3472 or 6666666.375241.peg.1854 or 6666666.375241.peg.1434 or 6666666.375241.peg.3220 or 6666666.375241.peg.1699 or 6666666.375241.peg.3472 or 6666666.375241.peg.1854 or 6666666.375241.peg.1434 or 6666666.375241.peg.3220 or 6666666.375241.peg.1699 or 6666666.375241.peg.3472 or 6666666.375241.peg.1854 or 6666666.375241.peg.1434 or 6666666.375241.peg.3220 or 6666666.375241.peg.1699 or 6666666.375241.peg.3472 or 6666666.375241.peg.1854 or 6666666.375241.peg.1434 or 6666666.375241.peg.3220 or 6666666.375241.peg.1699 or 6666666.375241.peg.3472 or 6666666.375241.peg.1854 or 6666666.375241.peg.1434 or 6666666.375241.peg.3220

65. Mg2 plus importing ATPase (rxn10571_c0), EC 3.6.3.2, 7.2.2.m
   H2O [cytosol_0] + ATP [cytosol_0] + Mg [extracellular_0] => ADP [cytosol_0] + Phosphate [cytosol_0] + H+ [cytosol_0] + Mg [cytosol_0]

66. magnesium transport in/out via permease (no H+) (rxn05616_c0), EC 1.A.35.-.-
   Mg [cytosol_0] <=> Mg [extracellular_0]

Genes: 6666666.375241.peg.1350, 6666666.375241.peg.1405, 6666666.375241.peg.3055, 6666666.375241.peg.3287, 6666666.375241.peg.2493, 6666666.375241.peg.1699, 6666666.375241.peg.3472, 6666666.375241.peg.1854, 6666666.375241.peg.1434, 6666666.375241.peg.3220, 6666666.375241.peg.2815, 6666666.375241.peg.1904, 6666666.375241.peg.1906, 6666666.375241.peg.1905, 6666666.375241.peg.1369, 6666666.375241.peg.2452, 6666666.375241.peg.320, 6666666.375241.peg.3132, 6666666.375241.peg.3131, 6666666.375241.peg.1477, 6666666.375241.peg.2042, 6666666.375241.peg.1475, 6666666.375241.peg.1474, 6666666.375241.peg.1476, 6666666.375241.peg.439, 6666666.375241.peg.3905, 6666666.375241.peg.363, 6666666.375241.peg.362, 6666666.375241.peg.2913, 6666666.375241.peg.2918, 6666666.375241.peg.2915, 6666666.375241.peg.2917, 6666666.375241.peg.2921, 6666666.375241.peg.2914, 6666666.375241.peg.2909, 6666666.375241.peg.2910, 6666666.375241.peg.2920, 6666666.375241.peg.2911, 6666666.375241.peg.2919, 6666666.375241.peg.2922, 6666666.375241.peg.2912, 6666666.375241.peg.2916, 6666666.375241.peg.1417, 6666666.375241.peg.1416, 6666666.375241.peg.1415, 6666666.375241.peg.51, 6666666.375241.peg.2811, 6666666.375241.peg.2236, 6666666.375241.peg.2235, 6666666.375241.peg.847, 6666666.375241.peg.274, 6666666.375241.peg.1949, 6666666.375241.peg.2237, 6666666.375241.peg.2240, 6666666.375241.peg.2238, 6666666.375241.peg.3077, 6666666.375241.peg.3807, 6666666.375241.peg.1971, 6666666.375241.peg.1464, 6666666.375241.peg.3936, 6666666.375241.peg.3082, 6666666.375241.peg.258, 6666666.375241.peg.263, 6666666.375241.peg.259, 6666666.375241.peg.3083, 6666666.375241.peg.827, 6666666.375241.peg.2492, 6666666.375241.peg.1271, 6666666.375241.peg.974, 6666666.375241.peg.2369, 6666666.375241.peg.2592, 6666666.375241.peg.718, 6666666.375241.peg.470, 6666666.375241.peg.1770, 6666666.375241.peg.3649, 6666666.375241.peg.469, 6666666.375241.peg.1772, 6666666.375241.peg.719, 6666666.375241.peg.471, 6666666.375241.peg.1771, 6666666.375241.peg.2834, 6666666.375241.peg.2840